Vitamin A metabolism in Streptococcus mutans ST6
Subsystem of AGORA2 Streptococcus mutans ST6, a genome-scale metabolic model of Streptococcus mutans ST6, version 2.01. It holds 4 reactions and 5 genes.

- NAD+ + All-trans-Retinol ⇌ H+ + NADH + All-trans-Retinal in the cytosol. Retinol Dehydrogenase (All-Trans) (EC 1.1.1.1, 1.1.1.105), encoded by SMU85_RS04640 or SMU85_RS06535.
- All-trans-Retinol ⇌ 11-cis-retinol in the cytosol. Retinol Isomerase (11-Cis) (EC 5.2.1.7), encoded by WP_002266075.1.
- Palmitoyl-CoA (n-C16:0CoA) + 11-cis-retinol ⇌ 11-Cis-Retinyl-Palmitate + CoA in the cytosol. Long-Chain-Alcohol O-Fatty-Acyltransferase (EC 2.3.1.75, 2.3.1.76, 2.3.1.135), encoded by WP_002265025.1 or SMU85_RS02005.
- Acyl coenzyme A + All-trans-Retinol ⇌ Retinyl Ester + CoA + H+ in the cytosol. Acyl-CoA:retinol O-acyltransferase, encoded by SMU85_RS02005 or WP_002265025.1.

Genes: WP_002265025.1, SMU85_RS02005, SMU85_RS04640, SMU85_RS06535, WP_002266075.1